One subsystem of BL7 (wtscott31/megasphaera-mjr8396c-gem), a genome-scale metabolic model of an organism or community that the file does not name: 6 reactions and 4 genes.

1. L-lysine carboxy-lyase (cadaverine-forming), EC 4.1.1.18
   H+ + L-Lysine -> CO2 + Cadaverine  (cytosol)
   Genes: APHX01000076_1_4

2. 3-aminopropanal:NAD+ oxidoreductase, EC 1.2.1.3
   2 H+ + NADH + beta-Alanine <-> H2O + NAD + 3-Aminopropanal  (cytosol)
   Genes: APHX01000023_1_130 or APHX01000023_1_75

3. 5-Aminopentanoate:2-oxoglutarate aminotransferase, EC 2.6.1.48
   2-Oxoglutarate + 5-Aminopentanoate <-> L-Glutamate + 5-Oxopentanoate  (cytosol)
   Genes: APHX01000042_1_31

4. glutarate-semialdehyde:NAD+ oxidoreductase, EC 1.2.1.20
   H2O + NAD + 5-Oxopentanoate <-> 2 H+ + NADH + Glutarate  (cytosol)
   Genes: APHX01000023_1_130 or APHX01000023_1_75

5. 4-aminobutanal:NAD+ 1-oxidoreductase, EC 1.2.1.3
   H2O + NAD + 4-Aminobutanal -> 2 H+ + NADH + GABA  (cytosol)
   Genes: APHX01000023_1_130 or APHX01000023_1_75

6. 1-pyrroline dehydrogenase, EC 1.2.1.19
   2 H2O + NAD + 1-Pyrroline -> 2 H+ + NADH + GABA  (cytosol)
   Genes: APHX01000023_1_130 or APHX01000023_1_75

Genes: APHX01000076_1_4, APHX01000023_1_130, APHX01000023_1_75, APHX01000042_1_31

Subsystem: L-lysine degradation I